Metabolic pathways - Microbacterium albipurpureum (part 3 of 6)
KEGG pathway malp01100
Organism: Microbacterium albipurpureum (Prokaryotes > Bacteria > Actinomycetota > Microbacterium)
Derived from the reference map by orthology, which does not show that the pathway is active here.

Methionine biosynthesis, aspartate => homoserine => methionine (module M00017, partly present)
(4) L-Homoserine <=> O-Succinyl-L-homoserine. Succinyl-CoA + L-Homoserine <=> CoA + O-Succinyl-L-homoserine (R01777, EC 2.3.1.46). Catalysed by homoserine O-acetyltransferase/O-succinyltransferase: QSU92_14595.
(5) O-Succinyl-L-homoserine <=> L-Cystathionine. O-Succinyl-L-homoserine + L-Cysteine <=> L-Cystathionine + Succinate (R03260, EC 2.5.1.48). Catalysed by cystathionine gamma-synthase: QSU92_11775.
(6) From the product of step 3: L-Homoserine <=> O-Phospho-L-homoserine. Reaction R01771 (thrB), as in step 4 of module M00018.
(7) O-Phospho-L-homoserine <=> L-Cystathionine. Reaction R13363. No gene is listed for this step.
(8) L-Cystathionine <=> L-Homocysteine. L-Cystathionine + H2O <=> L-Homocysteine + Ammonia + Pyruvate (R01286, EC 4.4.1.13). Catalysed by cysteine-S-conjugate beta-lyase: QSU92_16285.
(9) L-Homocysteine <=> L-Methionine. Reaction R00946 or R04405. No gene is listed for this step.

Heme biosynthesis, bacteria, glutamyl-tRNA => coproporphyrin III => heme (module M00926, partly present)
(1) L-Glutamyl-tRNA(Glu) <=> (S)-4-Amino-5-oxopentanoate. Reaction R04109 (QSU92_02255), as in step 1 of module M00846.
(2) (S)-4-Amino-5-oxopentanoate <=> 5-Aminolevulinate. Reaction R02272 (QSU92_02220), as in step 2 of module M00846.
(3) 5-Aminolevulinate <=> Porphobilinogen. Reaction R00036 (hemB), as in step 3 of module M00846.
(4) Porphobilinogen <=> Hydroxymethylbilane. Reaction R00084 (hemC), as in step 4 of module M00846.
(5) Hydroxymethylbilane <=> Uroporphyrinogen III. Reaction R03165 (QSU92_11080), as in step 5 of module M00846.
(6) Uroporphyrinogen III <=> Coproporphyrinogen III. Reaction R03197 (hemE), as in step 7 of module M00121.
(7) Coproporphyrinogen III <=> Coproporphyrin III. Coproporphyrinogen III + 3 Oxygen <=> Coproporphyrin III + 3 Hydrogen peroxide (R04178, EC 1.3.3.15). Catalysed by protoporphyrinogen/coproporphyrinogen III oxidase: QSU92_02245, QSU92_11060.
(8) Coproporphyrin III <=> Fe-coproporphyrin III. Fe-coproporphyrin III + 2 H+ <=> Coproporphyrin III + Fe2+ (R11329, EC 4.99.1.9). Catalysed by protoporphyrin/coproporphyrin ferrochelatase: QSU92_00335.
(9) Fe-coproporphyrin III <=> Heme. Reaction R11522. No gene is listed for this step.

Leucine degradation, leucine => acetoacetate + acetyl-CoA (module M00036, partly present)
(1) L-Leucine <=> 4-Methyl-2-oxopentanoate. L-Leucine + 2-Oxoglutarate <=> 4-Methyl-2-oxopentanoate + L-Glutamate (R01090, EC 2.6.1.42). Catalysed by branched-chain amino acid aminotransferase: QSU92_00855.
(2) 4-Methyl-2-oxopentanoate + Enzyme N6-(lipoyl)lysine => [Dihydrolipoyllysine-residue (2-methylpropanoyl)transferase] S-(3-methylbutanoyl)dihydrolipoyllysine. 4-Methyl-2-oxopentanoate + Thiamin diphosphate <=> 3-Methyl-1-hydroxybutyl-ThPP + CO2 (R07601, EC 1.2.4.4). Catalysed by 2-oxoisovalerate dehydrogenase E1 component subunit alpha: QSU92_09810, pdhA (QSU92_16410); 2-oxoisovalerate dehydrogenase E1 component subunit beta: QSU92_09815, QSU92_16415; 2-oxoisovalerate dehydrogenase E1 component: QSU92_02935. Then: 3-Methyl-1-hydroxybutyl-ThPP + Enzyme N6-(lipoyl)lysine <=> [Dihydrolipoyllysine-residue (2-methylpropanoyl)transferase] S-(3-methylbutanoyl)dihydrolipoyllysine + Thiamin diphosphate (R07602, EC 1.2.4.4). Catalysed by 2-oxoisovalerate dehydrogenase E1 component subunit alpha: QSU92_09810, pdhA; 2-oxoisovalerate dehydrogenase E1 component subunit beta: QSU92_09815, QSU92_16415; 2-oxoisovalerate dehydrogenase E1 component: QSU92_02935.
(3) [Dihydrolipoyllysine-residue (2-methylpropanoyl)transferase] S-(3-methylbutanoyl)dihydrolipoyllysine <=> 3-Methylbutanoyl-CoA + Enzyme N6-(dihydrolipoyl)lysine. 3-Methylbutanoyl-CoA + Enzyme N6-(dihydrolipoyl)lysine <=> CoA + [Dihydrolipoyllysine-residue (2-methylpropanoyl)transferase] S-(3-methylbutanoyl)dihydrolipoyllysine (R04097, EC 2.3.1.168). Catalysed by 2-oxoisovalerate dehydrogenase E2 component (dihydrolipoyl transacylase): QSU92_16420.
(4) Enzyme N6-(dihydrolipoyl)lysine <=> Enzyme N6-(lipoyl)lysine. Reaction R07618 (lpdA), as in step 3 of module M00011.
(5) From the product of step 3: 3-Methylbutanoyl-CoA <=> 3-Methylcrotonyl-CoA. 3-Methylbutanoyl-CoA + FAD <=> 3-Methylcrotonyl-CoA + FADH2 (R04095, EC 1.3.8.7). Catalysed by acyl-CoA dehydrogenase: QSU92_08290.
(6) 3-Methylcrotonyl-CoA <=> 3-Methylglutaconyl-CoA. ATP + 3-Methylcrotonyl-CoA + HCO3- <=> ADP + Orthophosphate + 3-Methylglutaconyl-CoA (R04138, EC 6.4.1.4). Catalysed by 3-methylcrotonyl-CoA carboxylase alpha subunit: QSU92_16440; 3-methylcrotonyl-CoA carboxylase beta subunit: QSU92_16435.
(7) 3-Methylglutaconyl-CoA <=> (S)-3-Hydroxy-3-methylglutaryl-CoA. Reaction R02085. No gene is listed for this step.
(8) (S)-3-Hydroxy-3-methylglutaryl-CoA <=> Acetoacetate. Reaction R01360. No gene is listed for this step.

Methylcitrate cycle (module M00982, partly present)
(1) Oxaloacetate + Propanoyl-CoA <=> 2-Methylcitrate. 2-Methylcitrate + CoA <=> Propanoyl-CoA + Oxaloacetate + H2O (R00931, EC 2.3.3.5). Catalysed by 2-methylcitrate synthase: QSU92_06360.
(2) 2-Methylcitrate <=> 2-Methyl-trans-aconitate. Reaction R11263. No gene is listed for this step.
(3) 2-Methyl-trans-aconitate <=> (Z)-But-2-ene-1,2,3-tricarboxylate. Reaction R11264. No gene is listed for this step.
Alternative to steps 2-3: 2-Methylcitrate <=> (Z)-But-2-ene-1,2,3-tricarboxylate. 2-Methylcitrate <=> (Z)-But-2-ene-1,2,3-tricarboxylate + H2O (R04424, EC 4.2.1.79). Catalysed by 2-methylcitrate dehydratase: QSU92_06370.
(4) (Z)-But-2-ene-1,2,3-tricarboxylate <=> (2S,3R)-3-Hydroxybutane-1,2,3-tricarboxylate. Reaction R04425. No gene is listed for this step.
(5) (2S,3R)-3-Hydroxybutane-1,2,3-tricarboxylate <=> Succinate. (2S,3R)-3-Hydroxybutane-1,2,3-tricarboxylate <=> Pyruvate + Succinate (R00409, EC 4.1.3.30). Catalysed by isocitrate/methylisocitrate lyase: aceA (QSU92_04140); methylisocitrate lyase: prpB (QSU92_06365).
(6) Succinate <=> Fumarate. Reaction R02164 (sdhA, QSU92_13950, sdhC, QSU92_13960), as in step 5 of module M00011.
(7) Fumarate <=> (S)-Malate. Reaction R01082 (QSU92_01890), as in step 6 of module M00011.
(8) (S)-Malate <=> Oxaloacetate. Reaction R00342 (QSU92_08200), as in step 7 of module M00011. Alternatively: Reaction R00361 (mqo), as in step 7 of module M00011.

Shikimate pathway, phosphoenolpyruvate + erythrose-4P => chorismate (module M00022, partly present)
(1) Phosphoenolpyruvate + D-Erythrose 4-phosphate <=> 2-Dehydro-3-deoxy-D-arabino-heptonate 7-phosphate. Phosphoenolpyruvate + D-Erythrose 4-phosphate + H2O <=> 2-Dehydro-3-deoxy-D-arabino-heptonate 7-phosphate + Orthophosphate (R01826, EC 2.5.1.54). Catalysed by 3-deoxy-7-phosphoheptulonate synthase: QSU92_15805.
(2) 2-Dehydro-3-deoxy-D-arabino-heptonate 7-phosphate <=> 3-Dehydroquinate. 2-Dehydro-3-deoxy-D-arabino-heptonate 7-phosphate <=> 3-Dehydroquinate + Orthophosphate (R03083, EC 4.2.3.4). Catalysed by 3-dehydroquinate synthase: aroB (QSU92_16915).
(3) 3-Dehydroquinate <=> 3-Dehydroshikimate. 3-Dehydroquinate <=> 3-Dehydroshikimate + H2O (R03084, EC 4.2.1.10). Catalysed by 3-dehydroquinate dehydratase II: aroQ (QSU92_16925).
(4) 3-Dehydroshikimate <=> Shikimate. Reaction R02413. No gene is listed for this step.
(5) Shikimate <=> Shikimate 3-phosphate. ATP + Shikimate <=> ADP + Shikimate 3-phosphate (R02412, EC 2.7.1.71). Catalysed by shikimate kinase: QSU92_16910.
(6) Shikimate 3-phosphate <=> 5-O-(1-Carboxyvinyl)-3-phosphoshikimate. Phosphoenolpyruvate + Shikimate 3-phosphate <=> Orthophosphate + 5-O-(1-Carboxyvinyl)-3-phosphoshikimate (R03460, EC 2.5.1.19). Catalysed by 3-phosphoshikimate 1-carboxyvinyltransferase: aroA (QSU92_14530).
(7) 5-O-(1-Carboxyvinyl)-3-phosphoshikimate <=> Chorismate. 5-O-(1-Carboxyvinyl)-3-phosphoshikimate <=> Chorismate + Orthophosphate (R01714, EC 4.2.3.5). Catalysed by chorismate synthase: aroC (QSU92_16905).

De novo pyrimidine biosynthesis, glutamine (+ PRPP) => UMP (module M00051, partly present)
(1) L-Glutamine <=> Carbamoyl phosphate. Reaction R00575 (carB, carA), as in step 2 of module M00978.
(2) Carbamoyl phosphate <=> N-Carbamoyl-L-aspartate. Carbamoyl phosphate + L-Aspartate <=> Orthophosphate + N-Carbamoyl-L-aspartate (R01397, EC 2.1.3.2). Catalysed by aspartate carbamoyltransferase catalytic subunit: QSU92_16960.
(3) N-Carbamoyl-L-aspartate <=> (S)-Dihydroorotate. (S)-Dihydroorotate + H2O <=> N-Carbamoyl-L-aspartate (R01993, EC 3.5.2.3). Catalysed by dihydroorotase: QSU92_16965.
(4) (S)-Dihydroorotate <=> Orotate. (S)-Dihydroorotate + Quinone <=> Orotate + Hydroquinone (R01868, EC 1.3.5.2). Catalysed by dihydroorotate dehydrogenase: QSU92_15955.
(5) Orotate + 5-Phospho-alpha-D-ribose 1-diphosphate <=> Orotidine 5'-phosphate. Orotidine 5'-phosphate + Diphosphate <=> Orotate + 5-Phospho-alpha-D-ribose 1-diphosphate (R01870, EC 2.4.2.10). Catalysed by orotate phosphoribosyltransferase: pyrE (QSU92_10275).
(6) Orotidine 5'-phosphate <=> UMP. Orotidine 5'-phosphate <=> UMP + CO2 (R00965, EC 4.1.1.23). Catalysed by orotidine-5'-phosphate decarboxylase: pyrF (QSU92_16985).

F420 biosynthesis, archaea (module M00378, partly present)
(1) 5-Amino-6-(1-D-ribitylamino)uracil <=> 5-Amino-5-(4-hydroxybenzyl)-6-(D-ribitylimino)-5,6-dihydrouracil. 5-Amino-6-(1-D-ribitylamino)uracil + L-Tyrosine + S-Adenosyl-L-methionine <=> 5-Amino-5-(4-hydroxybenzyl)-6-(D-ribitylimino)-5,6-dihydrouracil + Iminoglycine + L-Methionine + 5'-Deoxyadenosine (R12161, EC 2.5.1.147). Catalysed by FO synthase: cofG (QSU92_11130).
(2) 5-Amino-5-(4-hydroxybenzyl)-6-(D-ribitylimino)-5,6-dihydrouracil <=> 7,8-Didemethyl-8-hydroxy-5-deazariboflavin. 5-Amino-5-(4-hydroxybenzyl)-6-(D-ribitylimino)-5,6-dihydrouracil + S-Adenosyl-L-methionine <=> 7,8-Didemethyl-8-hydroxy-5-deazariboflavin + Ammonia + L-Methionine + 5'-Deoxyadenosine (R12162, EC 4.3.1.32). Catalysed by FO synthase: cofG.
(3) New starting compound: (2S)-2-Phospholactate <=> (2S)-Lactyl-2-diphospho-5'-guanosine. (2S)-2-Phospholactate + GTP <=> (2S)-Lactyl-2-diphospho-5'-guanosine + Diphosphate (R09397, EC 2.7.7.68). Catalysed by 2-phospho-L-lactate/phosphoenolpyruvate guanylyltransferase: cofC (QSU92_11115).
(4) (2S)-Lactyl-2-diphospho-5'-guanosine + 7,8-Didemethyl-8-hydroxy-5-deazariboflavin <=> Coenzyme F420-0. 7,8-Didemethyl-8-hydroxy-5-deazariboflavin + (2S)-Lactyl-2-diphospho-5'-guanosine <=> Coenzyme F420-0 + GMP (R09398, EC 2.7.8.28). Catalysed by LPPG:FO 2-phospho-L-lactate transferase: cofD (QSU92_05165).
(5) Coenzyme F420-0 <=> Coenzyme F420-1. Coenzyme F420-0 + GTP + L-Glutamate <=> Coenzyme F420-1 + GDP + Orthophosphate (R09399, EC 6.3.2.31). Catalysed by dehydro coenzyme F420 reductase / coenzyme F420-0:L-glutamate ligase / coenzyme F420-1:gamma-L-glutamate ligase: cofE (QSU92_06060).
(6) Coenzyme F420-1 <=> Coenzyme F420. Coenzyme F420-1 + GTP + L-Glutamate <=> Coenzyme F420 + GDP + Orthophosphate (R09400, EC 6.3.2.34). Catalysed by dehydro coenzyme F420 reductase / coenzyme F420-0:L-glutamate ligase / coenzyme F420-1:gamma-L-glutamate ligase: cofE.

Purine degradation, xanthine => urea (module M00546, partly present)
(1) Xanthine <=> Urate. Reaction R02103 (QSU92_08490, xdhB), as in step 7 of module M00958.
(2) Urate <=> 5-Hydroxyisourate. Urate + NADH + H+ + Oxygen <=> 5-Hydroxyisourate + NAD+ + H2O (R09514, EC 1.14.13.113). Catalysed by FAD-dependent urate hydroxylase: hpxO (QSU92_08735).
(3) 5-Hydroxyisourate <=> 5-Hydroxy-2-oxo-4-ureido-2,5-dihydro-1H-imidazole-5-carboxylate. 5-Hydroxyisourate + H2O <=> 5-Hydroxy-2-oxo-4-ureido-2,5-dihydro-1H-imidazole-5-carboxylate (R06601, EC 3.5.2.17). Catalysed by 5-hydroxyisourate hydrolase: uraH (QSU92_08730).
(4) 5-Hydroxy-2-oxo-4-ureido-2,5-dihydro-1H-imidazole-5-carboxylate <=> (S)-Allantoin. 5-Hydroxy-2-oxo-4-ureido-2,5-dihydro-1H-imidazole-5-carboxylate <=> (S)-Allantoin + CO2 (R06604, EC 4.1.1.97). Catalysed by 2-oxo-4-hydroxy-4-carboxy-5-ureidoimidazoline decarboxylase: uraD (QSU92_08725).
(5) (S)-Allantoin <=> Allantoate. (S)-Allantoin + H2O <=> Allantoate (R02425, EC 3.5.2.5). Catalysed by allantoinase: allB (QSU92_08710).
(6) Allantoate <=> Urea. Reaction R02422. No gene is listed for this step.

NAD biosynthesis, tryptophan => quinolinate => NAD (module M00912, partly present)
(1) L-Tryptophan <=> L-Formylkynurenine. L-Tryptophan + Oxygen <=> L-Formylkynurenine (R00678, EC 1.13.11.11). Catalysed by tryptophan 2,3-dioxygenase: kynA (QSU92_08120).
(2) L-Formylkynurenine <=> L-Kynurenine. Reaction R01959. No gene is listed for this step.
(3) L-Kynurenine <=> 3-Hydroxy-L-kynurenine. Reaction R01960. No gene is listed for this step.
(4) 3-Hydroxy-L-kynurenine <=> 3-Hydroxyanthranilate. 3-Hydroxy-L-kynurenine + H2O <=> 3-Hydroxyanthranilate + L-Alanine (R02668, EC 3.7.1.3). Catalysed by kynureninase: QSU92_08130.
(5) 3-Hydroxyanthranilate <=> 2-Amino-3-carboxymuconate semialdehyde. Reaction R02665. No gene is listed for this step.
(6) 2-Amino-3-carboxymuconate semialdehyde <=> Quinolinate. Quinolinate + H2O <=> 2-Amino-3-carboxymuconate semialdehyde (R04293). Non-enzymatic.
(7) Quinolinate <=> Nicotinate D-ribonucleotide. Reaction R03348 (nadC), as in step 3 of module M00115.
(8) Nicotinate D-ribonucleotide <=> Deamino-NAD+. Reaction R03005 (nadD), as in step 4 of module M00115.
(9) Deamino-NAD+ <=> NAD+. Reaction R00257 (QSU92_04680), as in step 5 of module M00115.

Tryptophan biosynthesis, chorismate => tryptophan (module M00023, partly present)
(1) Chorismate <=> Anthranilate. Reaction R00985 or R00986. No gene is listed for this step.
(2) Anthranilate <=> N-(5-Phospho-D-ribosyl)anthranilate. N-(5-Phospho-D-ribosyl)anthranilate + Diphosphate <=> Anthranilate + 5-Phospho-alpha-D-ribose 1-diphosphate (R01073, EC 2.4.2.18). Catalysed by anthranilate phosphoribosyltransferase: trpD (QSU92_16020).
(3) N-(5-Phospho-D-ribosyl)anthranilate <=> 1-(2-Carboxyphenylamino)-1-deoxy-D-ribulose 5-phosphate (R03509, EC 5.3.1.24). Catalysed by phosphoribosyl isomerase A: priA.
(4) 1-(2-Carboxyphenylamino)-1-deoxy-D-ribulose 5-phosphate <=> Indoleglycerol phosphate. 1-(2-Carboxyphenylamino)-1-deoxy-D-ribulose 5-phosphate <=> Indoleglycerol phosphate + CO2 + H2O (R03508, EC 4.1.1.48). Catalysed by indole-3-glycerol phosphate synthase: trpC (QSU92_17090).
(5) Indoleglycerol phosphate <=> L-Tryptophan. L-Serine + Indoleglycerol phosphate <=> L-Tryptophan + D-Glyceraldehyde 3-phosphate + H2O (R02722, EC 4.2.1.20). Catalysed by tryptophan synthase alpha chain: trpA (QSU92_17100); tryptophan synthase beta chain: trpB (QSU92_17095).

Pyrimidine degradation, uracil => beta-alanine, thymine => 3-aminoisobutanoate (module M00046, partly present)
(1) Uracil <=> 5,6-Dihydrouracil. Reaction R00978 or R00977. No gene is listed for this step.
(2) 5,6-Dihydrouracil <=> 3-Ureidopropionate. 5,6-Dihydrouracil + H2O <=> 3-Ureidopropionate (R02269, EC 3.5.2.2). Catalysed by dihydropyrimidinase: hydA (QSU92_11235).
(3) 3-Ureidopropionate <=> beta-Alanine. 3-Ureidopropionate + H2O <=> beta-Alanine + CO2 + Ammonia (R00905, EC 3.5.1.6). Catalysed by beta-ureidopropionase: QSU92_11240.
(4) New starting compound: Thymine <=> (R)-5,6-Dihydrothymine. Reaction R01415 or R11026. No gene is listed for this step.
(5) (R)-5,6-Dihydrothymine <=> (R)-3-Ureidoisobutyrate. (R)-5,6-Dihydrothymine + H2O <=> (R)-3-Ureidoisobutyrate (R03055, EC 3.5.2.2). Catalysed by dihydropyrimidinase: hydA.
(6) (R)-3-Ureidoisobutyrate <=> (R)-3-Amino-2-methylpropanoate. (R)-3-Ureidoisobutyrate + H2O <=> (R)-3-Amino-2-methylpropanoate + CO2 + Ammonia (R04666, EC 3.5.1.6). Catalysed by beta-ureidopropionase: QSU92_11240.

Glucuronate degradation, glucuronate => pyruvate + glyceraldehyde-3P (module M00061, partly present)
(1) D-Glucuronate <=> D-Fructuronate. Reaction R01482. No gene is listed for this step.
(2) D-Fructuronate <=> D-Mannonate. D-Mannonate + NAD+ <=> D-Fructuronate + NADH + H+ (R02454, EC 1.1.1.57). Catalysed by fructuronate reductase: QSU92_06685.
(3) D-Mannonate <=> 2-Dehydro-3-deoxy-D-gluconate. D-Mannonate <=> 2-Dehydro-3-deoxy-D-gluconate + H2O (R05606, EC 4.2.1.8). Catalysed by mannonate dehydratase: QSU92_06645, QSU92_06690.
(4) 2-Dehydro-3-deoxy-D-gluconate <=> 2-Dehydro-3-deoxy-6-phospho-D-gluconate. ATP + 2-Dehydro-3-deoxy-D-gluconate <=> ADP + 2-Dehydro-3-deoxy-6-phospho-D-gluconate (R01541, EC 2.7.1.45). Catalysed by 2-dehydro-3-deoxygluconokinase: QSU92_07065, QSU92_07615.
(5) 2-Dehydro-3-deoxy-6-phospho-D-gluconate <=> Pyruvate + D-Glyceraldehyde 3-phosphate. 2-Dehydro-3-deoxy-6-phospho-D-gluconate <=> D-Glyceraldehyde 3-phosphate + Pyruvate (R05605, EC 4.1.2.14). Catalysed by 2-dehydro-3-deoxyphosphogluconate aldolase / (4S)-4-hydroxy-2-oxoglutarate aldolase: QSU92_07060, QSU92_07610.

Glyoxylate cycle (module M00012, partly present)
(1) Acetyl-CoA + Oxaloacetate <=> Citrate. Reaction R00351 (QSU92_01620, QSU92_06360), as in step 1 of module M00009.
(2) Citrate <=> cis-Aconitate. Reaction R01325. No gene is listed for this step.
(3) cis-Aconitate <=> Isocitrate. Reaction R01900. No gene is listed for this step.
(4) Isocitrate <=> Glyoxylate. Isocitrate <=> Succinate + Glyoxylate (R00479, EC 4.1.3.1). Catalysed by isocitrate/methylisocitrate lyase: aceA.
(5) Acetyl-CoA + Glyoxylate <=> (S)-Malate. (S)-Malate + CoA <=> Acetyl-CoA + H2O + Glyoxylate (R00472, EC 2.3.3.9). Catalysed by malate synthase: aceB (QSU92_04145).
(6) (S)-Malate <=> Oxaloacetate. Reaction R00342 (QSU92_08200), as in step 7 of module M00011.

Pantothenate biosynthesis, valine/L-aspartate => pantothenate (module M00119, partly present)
(1) L-Valine <=> 3-Methyl-2-oxobutanoic acid. Reaction R01214 (QSU92_00855), as in step 5 of module M00019.
(2) 3-Methyl-2-oxobutanoic acid <=> 2-Dehydropantoate. Reaction R01226. No gene is listed for this step.
(3) 2-Dehydropantoate <=> (R)-Pantoate. (R)-Pantoate + NADP+ <=> 2-Dehydropantoate + NADPH + H+ (R02472, EC 1.1.1.169). Catalysed by 2-dehydropantoate 2-reductase: QSU92_02950.
(4) New starting compound: L-Aspartate <=> beta-Alanine. L-Aspartate <=> beta-Alanine + CO2 (R00489, EC 4.1.1.15). Catalysed by glutamate decarboxylase: QSU92_09535.
(5) (R)-Pantoate + beta-Alanine <=> Pantothenate. ATP + (R)-Pantoate + beta-Alanine <=> AMP + Diphosphate + Pantothenate (R02473, EC 6.3.2.1). Catalysed by pantoate--beta-alanine ligase: panC (QSU92_07935).

Trehalose biosynthesis, D-glucose-1P => trehalose (module M00565, partly present)
(1) D-Glucose 1-phosphate <=> ADP-glucose. Reaction R00948. No gene is listed for this step.
(2) ADP-glucose <=> Amylose. Reaction R02421. No gene is listed for this step.
(3) Amylose <=> Starch (R02110, EC 2.4.1.18). Catalysed by 1,4-alpha-glucan branching enzyme: glgB (QSU92_00500).
(4) Starch <=> Maltodextrin. Starch + n H2O <=> (n+1) Maltodextrin (R11261, EC 3.2.1.68). Catalysed by isoamylase: glgX (QSU92_00490), glgX (QSU92_00630).
(5) Maltodextrin <=> 1-alpha-D-[(1->4)-alpha-D-Glucosyl](n-1)-alpha-D-glucopyranoside (R01824, EC 5.4.99.15). Catalysed by (1->4)-alpha-D-glucan 1-alpha-D-glucosylmutase: treY (QSU92_00625).
(6) 1-alpha-D-[(1->4)-alpha-D-Glucosyl](n-1)-alpha-D-glucopyranoside <=> alpha,alpha-Trehalose. 1-alpha-D-[(1->4)-alpha-D-Glucosyl](n-1)-alpha-D-glucopyranoside + H2O <=> alpha,alpha-Trehalose + Maltodextrin (R11256, EC 3.2.1.141). Catalysed by maltooligosyltrehalose trehalohydrolase: treZ (QSU92_00620).

Fatty acid biosynthesis, initiation (module M00082, partly present)
(1) Acetyl-CoA <=> Malonyl-CoA. ATP + Acetyl-CoA + HCO3- <=> ADP + Orthophosphate + Malonyl-CoA (R00742, EC 6.4.1.2). Catalysed by acetyl-CoA/propionyl-CoA/long-chain acyl-CoA carboxylase, biotin carboxylase, biotin carboxyl carrier protein: QSU92_14080.
(2) Malonyl-CoA <=> Malonyl-[acyl-carrier protein]. Malonyl-CoA + Acyl-carrier protein <=> CoA + Malonyl-[acyl-carrier protein] (R01626, EC 2.3.1.39). Catalysed by [acyl-carrier-protein] S-malonyltransferase: QSU92_17350.
(3) From the substrate of step 1: Acetyl-CoA <=> Acetyl-[acyl-carrier protein]. Reaction R01624. No gene is listed for this step.
(4) Acetyl-[acyl-carrier protein] + Malonyl-[acyl-carrier protein] <=> Acetoacetyl-[acp]. Acetyl-[acyl-carrier protein] + Malonyl-[acyl-carrier protein] <=> Acetoacetyl-[acp] + CO2 + Acyl-carrier protein (R04355, EC 2.3.1.179). Catalysed by 3-oxoacyl-[acyl-carrier-protein] synthase II: QSU92_17365.
Alternative to steps 3-4: Acetyl-CoA + Malonyl-[acyl-carrier protein] <=> Acetoacetyl-[acp]. Acetyl-CoA + Malonyl-[acyl-carrier protein] <=> Acetoacetyl-[acp] + CoA + CO2 (R10707, EC 2.3.1.180). Catalysed by 3-oxoacyl-[acyl-carrier-protein] synthase III: QSU92_17355.

Molybdenum cofactor biosynthesis, GTP => molybdenum cofactor (module M00880, partly present)
(1) GTP <=> (8S)-3',8-Cyclo-7,8-dihydroguanosine 5'-triphosphate. GTP + S-Adenosyl-L-methionine + Reduced acceptor <=> (8S)-3',8-Cyclo-7,8-dihydroguanosine 5'-triphosphate + 5'-Deoxyadenosine + L-Methionine + Acceptor (R09394, EC 4.1.99.22). Catalysed by GTP 3',8-cyclase: moaA (QSU92_03580).
(2) (8S)-3',8-Cyclo-7,8-dihydroguanosine 5'-triphosphate <=> Precursor Z. (8S)-3',8-Cyclo-7,8-dihydroguanosine 5'-triphosphate + H2O <=> Precursor Z + Diphosphate (R11372, EC 4.6.1.17). Catalysed by cyclic pyranopterin monophosphate synthase: moaC (QSU92_03655).
(3) Precursor Z <=> Molybdopterin. Precursor Z + 2 Thiocarboxy-[sulfur-carrier protein] <=> Molybdopterin + 2 Sulfur-carrier protein (R09395, EC 2.8.1.12). Catalysed by molybdopterin synthase catalytic subunit: QSU92_03675.
(4) Molybdopterin <=> Adenylated molybdopterin. Reaction R09726. No gene is listed for this step.
(5) Adenylated molybdopterin <=> Molybdoenzyme molybdenum cofactor. Adenylated molybdopterin + Molybdate <=> Molybdoenzyme molybdenum cofactor + AMP + H2O (R09735, EC 2.10.1.1). Catalysed by molybdopterin molybdotransferase: QSU92_03650.

Galactofuranan biosynthesis, decaprenyl phosphate + UDP-GlcNAc (+ dTDP-Rha/UDP-Galf) => GL-5 (module M00888, partly present)
(1) Decaprenol phosphate + UDP-N-acetyl-D-glucosamine <=> GlcNAc-pyrophosphoryldecaprenol. UDP-N-acetyl-D-glucosamine + Decaprenol phosphate <=> UMP + GlcNAc-pyrophosphoryldecaprenol (R12075, EC 2.7.8.35). Catalysed by UDP-GlcNAc:undecaprenyl-phosphate/decaprenyl-phosphate GlcNAc-1-phosphate transferase: QSU92_14830.
(2) GlcNAc-pyrophosphoryldecaprenol + dTDP-L-rhamnose <=> Rhamnosyl-N-acetyl-glucosaminyl-decaprenyl diphosphate. Reaction R12077. No gene is listed for this step.
(3) Rhamnosyl-N-acetyl-glucosaminyl-decaprenyl diphosphate + UDP-alpha-D-galactofuranose <=> Glycolipid 3. UDP-alpha-D-galactofuranose + Rhamnosyl-N-acetyl-glucosaminyl-decaprenyl diphosphate <=> UDP + Glycolipid 3 (R12078, EC 2.4.1.287). Catalysed by rhamnopyranosyl-N-acetylglucosaminyl-diphospho-decaprenol beta-1,3/1,4-galactofuranosyltransferase: QSU92_14325.
(4) Glycolipid 3 <=> Glycolipid 4. UDP-alpha-D-galactofuranose + Glycolipid 3 <=> UDP + Glycolipid 4 (R12079, EC 2.4.1.287). Catalysed by rhamnopyranosyl-N-acetylglucosaminyl-diphospho-decaprenol beta-1,3/1,4-galactofuranosyltransferase: QSU92_14325.
(5) Glycolipid 4 <=> Glycolipid 5. UDP-alpha-D-galactofuranose + Glycolipid 4 <=> UDP + Glycolipid 5 (R12080, EC 2.4.1.288). Catalysed by galactofuranosylgalactofuranosylrhamnosyl-N-acetylglucosaminyl-diphospho-decaprenol beta-1,5/1,6-galactofuranosyltransferase: QSU92_14330.

Phenylalanine biosynthesis, chorismate => phenylpyruvate => phenylalanine (module M00024, partly present)
(1) Chorismate <=> Prephenate (R01715, EC 5.4.99.5). Catalysed by chorismate mutase: QSU92_09040; chorismate mutase: aroQ (QSU92_00950).
(2) Prephenate <=> Phenylpyruvate. Prephenate <=> Phenylpyruvate + H2O + CO2 (R01373, EC 4.2.1.51). Catalysed by prephenate dehydratase: pheA (QSU92_05690).
(3) Phenylpyruvate <=> L-Phenylalanine. L-Phenylalanine + 2-Oxoglutarate <=> Phenylpyruvate + L-Glutamate (R00694, EC 2.6.1.1, 2.6.1.9). Catalysed by aspartate aminotransferase: QSU92_04005, QSU92_04150; histidinol-phosphate aminotransferase: QSU92_09805, QSU92_15370.

Tyrosine biosynthesis, chorismate => HPP => tyrosine (module M00025, partly present)
(1) Chorismate <=> Prephenate. Reaction R01715 (QSU92_09040, aroQ), as in step 1 of module M00024.
(2) Prephenate <=> 3-(4-Hydroxyphenyl)pyruvate. Prephenate + NAD+ <=> 3-(4-Hydroxyphenyl)pyruvate + CO2 + NADH + H+ (R01728, EC 1.3.1.12). Catalysed by prephenate dehydrogenase: QSU92_15605.
(3) 3-(4-Hydroxyphenyl)pyruvate <=> L-Tyrosine. L-Tyrosine + 2-Oxoglutarate <=> 3-(4-Hydroxyphenyl)pyruvate + L-Glutamate (R00734, EC 2.6.1.1, 2.6.1.9). Catalysed by aspartate aminotransferase: QSU92_04005, QSU92_04150; histidinol-phosphate aminotransferase: QSU92_09805, QSU92_15370.

Methionine degradation (module M00035, partly present)
(1) L-Methionine <=> S-Adenosyl-L-methionine. Orthophosphate + Diphosphate + S-Adenosyl-L-methionine <=> ATP + L-Methionine + H2O (R00177, EC 2.5.1.6). Catalysed by S-adenosylmethionine synthetase: metK (QSU92_17030).
(2) S-Adenosyl-L-methionine <=> S-Adenosyl-L-homocysteine. Reaction R04858. No gene is listed for this step.
(3) S-Adenosyl-L-homocysteine <=> L-Homocysteine. S-Adenosyl-L-homocysteine + H2O <=> Adenosine + L-Homocysteine (R00192, EC 3.13.2.1). Catalysed by adenosylhomocysteinase: ahcY (QSU92_14375).
(4) L-Serine + L-Homocysteine <=> L-Cystathionine. L-Serine + L-Homocysteine <=> L-Cystathionine + H2O (R01290, EC 4.2.1.22). Catalysed by cystathionine beta-synthase: QSU92_11780.

Isoleucine biosynthesis, pyruvate => 2-oxobutanoate (module M00535, partly present)
(1) Pyruvate <=> (R)-2-Methylmalate. Reaction R07399. No gene is listed for this step.
(2) (R)-2-Methylmalate <=> 2-Methylmaleate. (R)-2-Methylmalate <=> 2-Methylmaleate + H2O (R03896, EC 4.2.1.35). Catalysed by 3-isopropylmalate/(R)-2-methylmalate dehydratase large subunit: leuC; 3-isopropylmalate/(R)-2-methylmalate dehydratase small subunit: leuD.
(3) 2-Methylmaleate <=> D-erythro-3-Methylmalate. 2-Methylmaleate + H2O <=> D-erythro-3-Methylmalate (R03898, EC 4.2.1.35). Catalysed by 3-isopropylmalate/(R)-2-methylmalate dehydratase large subunit: leuC; 3-isopropylmalate/(R)-2-methylmalate dehydratase small subunit: leuD.
(4) D-erythro-3-Methylmalate <=> 2-Oxobutanoate. 2-Oxobutanoate + CO2 + NADH + H+ <=> D-erythro-3-Methylmalate + NAD+ (R00994, EC 1.1.1.85). Catalysed by 3-isopropylmalate dehydrogenase: QSU92_00860.

Glycogen degradation, glycogen => glucose-6P (module M00855, partly present)
(1) Starch <=> D-Glucose 1-phosphate. Starch + Orthophosphate <=> Amylose + D-Glucose 1-phosphate (R02111, EC 2.4.1.1). Catalysed by glycogen phosphorylase: glgP (QSU92_15720).
(2) D-Glucose 1-phosphate <=> D-Glucose 6-phosphate (R08639, EC 5.4.2.2). Catalysed by phosphoglucomutase: pgm.

Further reactions
Acetoacetyl-[acp] <=> (3R)-3-Hydroxybutanoyl-[acyl-carrier protein]. (3R)-3-Hydroxybutanoyl-[acyl-carrier protein] + NADP+ <=> Acetoacetyl-[acp] + NADPH + H+ (R04533, EC 1.1.1.100). Catalysed by 3-oxoacyl-[acyl-carrier protein] reductase: QSU92_03930, QSU92_05500, QSU92_17185.
Butyryl-[acp] + Malonyl-[acyl-carrier protein] <=> 3-Oxohexanoyl-[acp]. Butyryl-[acp] + Malonyl-[acyl-carrier protein] <=> 3-Oxohexanoyl-[acp] + CO2 + Acyl-carrier protein (R04952, EC 2.3.1.179). Catalysed by 3-oxoacyl-[acyl-carrier-protein] synthase II: QSU92_17365.
3-Oxohexanoyl-[acp] <=> (3R)-3-Hydroxyhexanoyl-[acyl-carrier protein]. (3R)-3-Hydroxyhexanoyl-[acyl-carrier protein] + NADP+ <=> 3-Oxohexanoyl-[acp] + NADPH + H+ (R04953, EC 1.1.1.100). Catalysed by 3-oxoacyl-[acyl-carrier protein] reductase: QSU92_03930, QSU92_05500, QSU92_17185.
Hexanoyl-[acp] + Malonyl-[acyl-carrier protein] <=> 3-Oxooctanoyl-[acp]. Hexanoyl-[acp] + Malonyl-[acyl-carrier protein] <=> 3-Oxooctanoyl-[acp] + CO2 + Acyl-carrier protein (R04957, EC 2.3.1.179). Catalysed by 3-oxoacyl-[acyl-carrier-protein] synthase II: QSU92_17365.
3-Oxooctanoyl-[acp] <=> (3R)-3-Hydroxyoctanoyl-[acyl-carrier protein]. (3R)-3-Hydroxyoctanoyl-[acyl-carrier protein] + NADP+ <=> 3-Oxooctanoyl-[acp] + NADPH + H+ (R04536, EC 1.1.1.100). Catalysed by 3-oxoacyl-[acyl-carrier protein] reductase: QSU92_03930, QSU92_05500, QSU92_17185.
Octanoyl-[acp] + Malonyl-[acyl-carrier protein] <=> 3-Oxodecanoyl-[acp]. Octanoyl-[acp] + Malonyl-[acyl-carrier protein] <=> 3-Oxodecanoyl-[acp] + CO2 + Acyl-carrier protein (R04960, EC 2.3.1.179). Catalysed by 3-oxoacyl-[acyl-carrier-protein] synthase II: QSU92_17365.
3-Oxodecanoyl-[acp] <=> (3R)-3-Hydroxydecanoyl-[acyl-carrier protein]. (3R)-3-Hydroxydecanoyl-[acyl-carrier protein] + NADP+ <=> 3-Oxodecanoyl-[acp] + NADPH (R04534, EC 1.1.1.100). Catalysed by 3-oxoacyl-[acyl-carrier protein] reductase: QSU92_03930, QSU92_05500, QSU92_17185.
Decanoyl-[acp] + Malonyl-[acyl-carrier protein] <=> 3-Oxododecanoyl-[acp]. Decanoyl-[acp] + Malonyl-[acyl-carrier protein] <=> 3-Oxododecanoyl-[acp] + CO2 + Acyl-carrier protein (R04963, EC 2.3.1.179). Catalysed by 3-oxoacyl-[acyl-carrier-protein] synthase II: QSU92_17365.
3-Oxododecanoyl-[acp] <=> (3R)-3-Hydroxydodecanoyl-[acyl-carrier protein]. (3R)-3-Hydroxydodecanoyl-[acyl-carrier protein] + NADP+ <=> 3-Oxododecanoyl-[acp] + NADPH + H+ (R04964, EC 1.1.1.100). Catalysed by 3-oxoacyl-[acyl-carrier protein] reductase: QSU92_03930, QSU92_05500, QSU92_17185.
Dodecanoyl-[acyl-carrier protein] + Malonyl-[acyl-carrier protein] <=> 3-Oxotetradecanoyl-[acp]. Dodecanoyl-[acyl-carrier protein] + Malonyl-[acyl-carrier protein] <=> 3-Oxotetradecanoyl-[acp] + CO2 + Acyl-carrier protein (R04726, EC 2.3.1.179). Catalysed by 3-oxoacyl-[acyl-carrier-protein] synthase II: QSU92_17365.
3-Oxotetradecanoyl-[acp] <=> (3R)-3-Hydroxytetradecanoyl-[acyl-carrier protein]. (3R)-3-Hydroxytetradecanoyl-[acyl-carrier protein] + NADP+ <=> 3-Oxotetradecanoyl-[acp] + NADPH + H+ (R04566, EC 1.1.1.100). Catalysed by 3-oxoacyl-[acyl-carrier protein] reductase: QSU92_03930, QSU92_05500, QSU92_17185.
Tetradecanoyl-[acp] + Malonyl-[acyl-carrier protein] <=> 3-Oxohexadecanoyl-[acp]. Tetradecanoyl-[acp] + Malonyl-[acyl-carrier protein] <=> 3-Oxohexadecanoyl-[acp] + CO2 + Acyl-carrier protein (R04968, EC 2.3.1.179). Catalysed by 3-oxoacyl-[acyl-carrier-protein] synthase II: QSU92_17365.
3-Oxohexadecanoyl-[acp] <=> (3R)-3-Hydroxypalmitoyl-[acyl-carrier protein]. (3R)-3-Hydroxypalmitoyl-[acyl-carrier protein] + NADP+ <=> 3-Oxohexadecanoyl-[acp] + NADPH + H+ (R04543, EC 1.1.1.100). Catalysed by 3-oxoacyl-[acyl-carrier protein] reductase: QSU92_03930, QSU92_05500, QSU92_17185.
3-Hydroxypropionyl-CoA <=> Propenoyl-CoA. 3-Hydroxypropionyl-CoA <=> Propenoyl-CoA + H2O (R03045, EC 4.2.1.17). Catalysed by enoyl-CoA hydratase: QSU92_06285.
Propanoyl-CoA <=> (S)-Methylmalonyl-CoA. ATP + Propanoyl-CoA + HCO3- <=> ADP + Orthophosphate + (S)-Methylmalonyl-CoA (R01859, EC 6.4.1.3). Catalysed by acetyl-CoA/propionyl-CoA/long-chain acyl-CoA carboxylase, biotin carboxylase, biotin carboxyl carrier protein: QSU92_14080.
Succinate semialdehyde <=> 4-Hydroxybutanoic acid. 4-Hydroxybutanoic acid + NADP+ <=> Succinate semialdehyde + H+ + NADPH (R09281, EC 1.1.1.-). Catalysed by succinate semialdehyde reductase (NADPH): QSU92_05955.
Catechol <=> 2-Hydroxymuconate semialdehyde. Catechol + Oxygen <=> 2-Hydroxymuconate semialdehyde (R00816, EC 1.13.11.2). Catalysed by catechol 2,3-dioxygenase: QSU92_10820; catechol 2,3-dioxygenase: QSU92_09580.
4-Methylcatechol <=> 2-Hydroxy-5-methyl-cis,cis-muconic semialdehyde. 4-Methylcatechol + Oxygen <=> 2-Hydroxy-5-methyl-cis,cis-muconic semialdehyde (R05295, EC 1.13.11.2). Catalysed by catechol 2,3-dioxygenase: QSU92_10820; catechol 2,3-dioxygenase: QSU92_09580.
OPC8-CoA <=> trans-2-Enoyl-OPC8-CoA. OPC8-CoA + FAD <=> trans-2-Enoyl-OPC8-CoA + FADH2 (R07888, EC 1.3.3.6). Catalysed by acyl-CoA oxidase: QSU92_08230.
3-Oxo-OPC8-CoA <=> OPC6-CoA. OPC6-CoA + Acetyl-CoA <=> CoA + 3-Oxo-OPC8-CoA (R07891, EC 2.3.1.16). Catalysed by acetyl-CoA acyltransferase: QSU92_06350, QSU92_16670.
OPC6-CoA <=> trans-2-Enoyl-OPC6-CoA. OPC6-CoA + FAD <=> trans-2-Enoyl-OPC6-CoA + FADH2 (R07892, EC 1.3.3.6). Catalysed by acyl-CoA oxidase: QSU92_08230.
3-Oxo-OPC6-CoA <=> OPC4-CoA. OPC4-CoA + Acetyl-CoA <=> CoA + 3-Oxo-OPC6-CoA (R07895, EC 2.3.1.16). Catalysed by acetyl-CoA acyltransferase: QSU92_06350, QSU92_16670.
OPC4-CoA <=> trans-2-Enoyl-OPC4-CoA. OPC4-CoA + FAD <=> trans-2-Enoyl-OPC4-CoA + FADH2 (R07896, EC 1.3.3.6). Catalysed by acyl-CoA oxidase: QSU92_08230.
3-Oxo-OPC4-CoA <=> (+)-7-Isojasmonic acid CoA. (+)-7-Isojasmonic acid CoA + Acetyl-CoA <=> CoA + 3-Oxo-OPC4-CoA (R07899, EC 2.3.1.16). Catalysed by acetyl-CoA acyltransferase: QSU92_06350, QSU92_16670.
Phosphoenolpyruvate <=> Oxaloacetate. Orthophosphate + Oxaloacetate <=> H2O + Phosphoenolpyruvate + CO2 (R00345, EC 4.1.1.31). Catalysed by phosphoenolpyruvate carboxylase: QSU92_02035.
2-Oxoglutarate <=> L-Glutamate. L-Glutamate + NADP+ + H2O <=> 2-Oxoglutarate + Ammonia + NADPH + H+ (R00248, EC 1.4.1.13). Catalysed by glutamate synthase (NADPH) large chain: gltB (QSU92_17110); glutamate synthase (NADPH) small chain: QSU92_17115.
D-Erythrose 4-phosphate + Glycerone phosphate <=> Sedoheptulose 1,7-bisphosphate. Sedoheptulose 1,7-bisphosphate <=> Glycerone phosphate + D-Erythrose 4-phosphate (R01829, EC 4.1.2.13). Catalysed by fructose-bisphosphate aldolase, class II: fbaA; fructose-bisphosphate aldolase, class I: QSU92_07505.
15-cis-Phytoene <=> all-trans-Phytofluene. 15-cis-Phytoene + Acceptor <=> all-trans-Phytofluene + Reduced acceptor (R09692, EC 1.3.99.28, 1.3.99.29, 1.3.99.31). Catalysed by phytoene desaturase: crtI (QSU92_10265).
all-trans-Phytofluene <=> all-trans-zeta-Carotene. all-trans-Phytofluene + Acceptor <=> all-trans-zeta-Carotene + Reduced acceptor (R04787, EC 1.3.99.28, 1.3.99.29, 1.3.99.31). Catalysed by phytoene desaturase: crtI.
